Lactobacillus equi DSM 15833 = JCM 10991 (Tjmoutinho/Lactobacillus): Methane metabolism
Organism: Ligilactobacillus equi DSM 15833 = JCM 10991
3 reactions and 5 genes.
The model file names no subsystems; reactions are grouped by the subsystem or pathway that their identifiers have in BiGG, VMH, KEGG or MetaCyc, so a group may be only a fragment of its pathway.

- ATP + D-fructose-6-phosphate <-> ADP + H+ + D-fructose-1,6-bisphosphate in the cytosol. ATP:D-fructose-6-phosphate 1-phosphotransferase (EC 2.7.1.11), encoded by 1423740_._3_._peg_._2189 or (1423740_._3_._peg_._1047 or 1423740_._3_._peg_._1069).
- H2O + D-fructose-1,6-bisphosphate -> Phosphate + D-fructose-6-phosphate in the cytosol. D-Fructose-1,6-bisphosphate 1-phosphohydrolase (EC 3.1.3.11), encoded by 1423740_._3_._peg_._2363.
- D-fructose-1,6-bisphosphate <-> Glycerone-phosphate + Glyceraldehyde3-phosphate in the cytosol. D-fructose-1,6-bisphosphate D-glyceraldehyde-3-phosphate-lyase (glycerone-phosphate-forming) (EC 4.1.2.13), encoded by 1423740_._3_._peg_._1815.

Genes: 1423740_._3_._peg_._2189, 1423740_._3_._peg_._1047, 1423740_._3_._peg_._1069, 1423740_._3_._peg_._2363, 1423740_._3_._peg_._1815